haeplu (asaldivar93/haematococcus_lacustris): G_Pentose phosphate pathway
Organism: an organism or community that the file does not name
10 reactions and 6 genes.

1. ribokinase (deoxyribose), EC 2.7.1.15
   ATP + Deoxyribose → 2-Deoxy-D-ribose 5-phosphate + ADP + H+  (cytoplasm)
   Genes: KAL6755954.1
   MetaNetX MNXR97781

2. glucose-6-phosphate-1-dehydrogenase (g6p-A), EC 1.1.1.49
   alpha-D-glucose 6 phosphate + NADP+ → 6-phospho-D-glucono-1,5-lactone + H+ + NADPH  (cytoplasm)
   Genes: KAL6752482.1
   MetaNetX MNXR99901

3. glucose 6-phosphate dehydrogenase (g6p-A), EC 1.1.1.49
   alpha-D-glucose 6 phosphate + NADP+ → 6-phospho-D-glucono-1,5-lactone + H+ + NADPH  (chloroplast)
   Genes: KAL6752482.1
   MetaNetX MNXR99901

4. glucose-6-phosphate-1-dehydrogenase (g6p-B), EC 1.1.1.363, 1.1.1.49
   beta-D-glucose 6-phosphate + NADP+ → 6-phospho-D-glucono-1,5-lactone + H+ + NADPH  (cytoplasm)
   Genes: KAL6752482.1
   MetaNetX MNXR99903

5. glucose 6-phosphate dehydrogenase (g6p-B), EC 1.1.1.363, 1.1.1.49
   beta-D-glucose 6-phosphate + NADP+ → 6-phospho-D-glucono-1,5-lactone + H+ + NADPH  (chloroplast)
   Genes: KAL6752482.1
   MetaNetX MNXR99903

6. Gluconokinase, EC 2.7.1.12
   ATP + D-Gluconate → 6-Phospho-D-gluconate + ADP + H+  (chloroplast)
   Genes: KAL6753424.1
   Rhea 19433; MetaNetX MNXR100390

7. 6-phosphogluconate dehydrogenase, EC 1.1.1.351, 1.1.1.44
   6-Phospho-D-gluconate + NADP+ → CO2 + NADPH + D-Ribulose 5-phosphate  (chloroplast)
   Genes: KAL6753626.1
   Rhea 10116; MetaNetX MNXR100389

8. phosphogluconate dehydrogenase, EC 1.1.1.351, 1.1.1.44
   6-Phospho-D-gluconate + NADP+ → CO2 + NADPH + D-Ribulose 5-phosphate  (cytoplasm)
   Genes: KAL6753626.1

9. Ribokinase (ribose), EC 2.7.1.15
   ATP + D-Ribose → ADP + H+ + alpha-D-Ribose 5-phosphate  (cytoplasm)
   Genes: KAL6755954.1
   MetaNetX MNXR103431

10. Ribose-phosphate diphosphokinase, chloroplast, EC 2.7.6.1
   ATP + alpha-D-Ribose 5-phosphate ⇌ AMP + H+ + 5-Phospho-alpha-D-ribose 1-diphosphate  (chloroplast)
   Genes: KAL6751173.1 or KAL6745527.1
   MetaNetX MNXR103215

Genes: KAL6755954.1, KAL6752482.1, KAL6753424.1, KAL6753626.1, KAL6751173.1, KAL6745527.1